One subsystem of . (ModelSEED/MicrobiomeNotebooks), a genome-scale metabolic model of Parabacteroides johnsonii DSM 18315: 3 reactions and 4 genes.
The model file names no subsystems; reactions are grouped by the subsystem or pathway that their identifiers have in BiGG, VMH, KEGG or MetaCyc, so a group may be only a fragment of its pathway.

reaction | equation | compartment | EC | gene rule | PMID
UDP-N-acetylmuramate:L-alanine ligase (ADP-forming) | ATP + L-Alanine + UDP-MurNAc → ADP + Phosphate + H+ + UDP-N-acetylmuramoyl-L-alanine | cytosol | 6.3.2.8 | HENFFC_13825 or HENFFC_14315 | -
UDP-N-acetylmuramoyl-L-alanine:D-glutamate ligase(ADP-forming) | ATP + D-Glutamate + UDP-N-acetylmuramoyl-L-alanine → ADP + Phosphate + H+ + UDP-N-acetylmuramoyl-L-alanyl-D-glutamate | cytosol | 6.3.2.9 | HENFFC_14330 | -
glutamate racemase | L-Glutamate ⇌ D-Glutamate | cytosol | 5.1.1.3 | HENFFC_19295 | -

Subsystem: D-Glutamine and D-glutamate metabolism